L-tryptophan degradation IV (via indole-3-lactate) in an organism or community that the file does not name
Subsystem of B_producta (DriesClose/Validation-PaRMMoSaHN), a genome-scale metabolic model of an organism or community that the file does not name. It holds 9 reactions and 3 genes.

reaction | equation | compartment | EC | gene rule | PMID
rxn00483_c0: L-Tryptophan:2-oxoglutarate aminotransferase | 2-Oxoglutarate + L-Tryptophan ⇌ L-Glutamate + Indolepyruvate | cytosol | 2.6.1.1, 2.6.1.57, 2.6.1.27 | OCPOBL_02380 or OCPOBL_04985 | -
rxn01947_c0: 5-Hydroxy-L-tryptophan:2-oxoglutarate aminotransferase | 2-Oxoglutarate + 5-Hydroxy-L-tryptophan ⇌ L-Glutamate + 5-Hydroxyindolepyruvate | cytosol | 2.6.1.1, 2.6.1.57, 2.6.1.27 | OCPOBL_02380 or OCPOBL_04985 | -
rxn01447_c0: Indolelactate:NAD+ oxidoreductase | NAD + Indolelactate ⇌ H+ + NADH + Indolepyruvate | cytosol | 1.1.1.110, 1.1.1.222 | OCPOBL_04210 | -
rxn00997_c0: Phenyllactate:NAD+ oxidoreductase | NAD + PLCT ⇌ H+ + NADH + Phenylpyruvate | cytosol | 1.1.1.110, 1.1.1.222 | OCPOBL_04210 | -
rxn00998_c0: Phenyllactate:NADP+ oxidoreductase | NADP + PLCT ⇌ H+ + NADPH + Phenylpyruvate | cytosol | 1.1.1.110, 1.1.1.222 | OCPOBL_04210 | -
rxn02392_c0: 4-hydroxyphenyllactate:NAD+ oxidoreductase | NAD + HPL ⇌ H+ + NADH + p-hydroxyphenylpyruvate | cytosol | 1.1.1.110, 1.1.1.222 | OCPOBL_04210 | -
rxn02393_c0: (R)-3-(4-hydroxyphenyl)lactate:NAD+ 2-oxidoreductase | NAD + (R)-3-(4-Hydroxyphenyl)lactate ⇌ H+ + NADH + p-hydroxyphenylpyruvate | cytosol | 1.1.1.110, 1.1.1.222 | OCPOBL_04210 | -
rxn02394_c0: 4-Hydroxyphenyllactate:NADP+ oxidoreductase | NADP + HPL ⇌ H+ + NADPH + p-hydroxyphenylpyruvate | cytosol | 1.1.1.110, 1.1.1.222 | OCPOBL_04210 | -
rxn02395_c0: (R)-3-(4-hydroxyphenyl)lactate:NADP+ 2-oxidoreductase | NADP + (R)-3-(4-Hydroxyphenyl)lactate ⇌ H+ + NADPH + p-hydroxyphenylpyruvate | cytosol | 1.1.1.110, 1.1.1.222 | OCPOBL_04210 | -